Nucleotide metabolism - Hymenobacter sublimis
KEGG pathway hsb01232
Organism: Hymenobacter sublimis (Prokaryotes > Bacteria > Bacteroidota > Hymenobacter)
The steps and any description are KEGG's general ones. This genome's genes are matched to them by orthology.
Only part of this genome's gene assignments is listed here.
Class: Pathway map

## Deoxyribonucleotide biosynthesis, ADP/GDP/CDP/UDP => dATP/dGTP/dCTP/dUTP (module M00053, complete in this genome)
Step 1: ADP => dADP. dADP + Thioredoxin disulfide + H2O <=> Thioredoxin + ADP (R02017, EC 1.17.4.1). Catalysed by ribonucleoside-diphosphate reductase alpha chain: MWH26_17290; ribonucleoside-diphosphate reductase beta chain: MWH26_17280.
Step 2: dADP <=> dATP. ATP + dADP <=> ADP + dATP (R01137, EC 2.7.4.6). Catalysed by nucleoside-diphosphate kinase: MWH26_01340.
Step 3: New starting compound: GDP => dGDP. dGDP + Thioredoxin disulfide + H2O <=> GDP + Thioredoxin (R02019, EC 1.17.4.1). Catalysed by ribonucleoside-diphosphate reductase alpha chain: MWH26_17290; ribonucleoside-diphosphate reductase beta chain: MWH26_17280.
Step 4: dGDP <=> dGTP. ATP + dGDP <=> ADP + dGTP (R01857, EC 2.7.4.6). Catalysed by nucleoside-diphosphate kinase: MWH26_01340.
Step 5: New starting compound: CDP => dCDP. dCDP + Thioredoxin disulfide + H2O <=> Thioredoxin + CDP (R02024, EC 1.17.4.1). Catalysed by ribonucleoside-diphosphate reductase alpha chain: MWH26_17290; ribonucleoside-diphosphate reductase beta chain: MWH26_17280.
Step 6: dCDP <=> dCTP. ATP + dCDP <=> ADP + dCTP (R02326, EC 2.7.4.6). Catalysed by nucleoside-diphosphate kinase: MWH26_01340.
Step 7: New starting compound: UDP <=> dUDP. dUDP + Thioredoxin disulfide + H2O <=> Thioredoxin + UDP (R02018, EC 1.17.4.1). Catalysed by ribonucleoside-diphosphate reductase alpha chain: MWH26_17290; ribonucleoside-diphosphate reductase beta chain: MWH26_17280.
Step 8: dUDP <=> dUTP. ATP + dUDP <=> ADP + dUTP (R02331, EC 2.7.4.6). Catalysed by nucleoside-diphosphate kinase: MWH26_01340.

## Guanine ribonucleotide biosynthesis, IMP => GDP,GTP (module M00050, complete in this genome)
Step 1: IMP => Xanthosine 5'-phosphate. IMP + NAD+ + H2O <=> Xanthosine 5'-phosphate + NADH + H+ (R01130, EC 1.1.1.205). Catalysed by IMP dehydrogenase: guaB (MWH26_14360).
Step 2: Xanthosine 5'-phosphate => GMP. ATP + Xanthosine 5'-phosphate + Ammonia <=> AMP + Diphosphate + GMP (R01230, EC 6.3.5.2). Catalysed by GMP synthase (glutamine-hydrolysing): guaA (MWH26_06125). Alternatively: ATP + Xanthosine 5'-phosphate + L-Glutamine + H2O <=> AMP + Diphosphate + GMP + L-Glutamate (R01231, EC 6.3.5.2). Catalysed by GMP synthase (glutamine-hydrolysing): guaA.
Step 3: GMP <=> GDP. ATP + GMP <=> ADP + GDP (R00332, EC 2.7.4.8). Catalysed by guanylate kinase: gmk (MWH26_15045).
Step 4: GDP <=> GTP. ATP + GDP <=> ADP + GTP (R00330, EC 2.7.4.6). Catalysed by nucleoside-diphosphate kinase: MWH26_01340.

## Pyrimidine ribonucleotide biosynthesis, UMP => UDP/UTP,CDP/CTP (module M00052, complete in this genome)
Step 1: UMP <=> UDP. ATP + UMP <=> ADP + UDP (R00158, EC 2.7.4.22). Catalysed by uridylate kinase: pyrH (MWH26_15030).
Step 2: UDP <=> UTP. ATP + UDP <=> ADP + UTP (R00156, EC 2.7.4.6). Catalysed by nucleoside-diphosphate kinase: MWH26_01340.
Step 3: UTP => CTP. ATP + UTP + Ammonia <=> ADP + Orthophosphate + CTP (R00571, EC 6.3.4.2). Catalysed by CTP synthase: MWH26_12660. Alternatively: ATP + UTP + L-Glutamine + H2O <=> ADP + Orthophosphate + CTP + L-Glutamate (R00573, EC 6.3.4.2). Catalysed by CTP synthase: MWH26_12660.
Step 4: CTP <=> CDP. ATP + CDP <=> ADP + CTP (R00570, EC 2.7.4.6). Catalysed by nucleoside-diphosphate kinase: MWH26_01340.

## Adenine ribonucleotide biosynthesis, IMP => ADP,ATP (module M00049, complete in this genome)
Step 1: IMP => N6-(1,2-Dicarboxyethyl)-AMP. GTP + IMP + L-Aspartate <=> GDP + Orthophosphate + N6-(1,2-Dicarboxyethyl)-AMP (R01135, EC 6.3.4.4). Catalysed by adenylosuccinate synthase: MWH26_12270.
Step 2: N6-(1,2-Dicarboxyethyl)-AMP => AMP. N6-(1,2-Dicarboxyethyl)-AMP <=> Fumarate + AMP (R01083, EC 4.3.2.2). Catalysed by adenylosuccinate lyase: purB (MWH26_12220).
Step 3: AMP <=> ADP. ATP + AMP <=> 2 ADP (R00127, EC 2.7.4.3). Catalysed by adenylate kinase: MWH26_02810.
Step 4: ADP <=> ATP. ATP + NDP <=> ADP + Nucleoside triphosphate (R00331, EC 2.7.4.6). Catalysed by nucleoside-diphosphate kinase: MWH26_01340.

## Guanine ribonucleotide degradation, GMP => Urate (module M00959, complete in this genome)
Step 1: GMP => Guanosine. GMP + H2O <=> Guanosine + Orthophosphate (R01227, EC 3.1.3.5). Catalysed by 5'-nucleotidase: MWH26_13270; 5'/3'-nucleotidase: surE (MWH26_07645).
Step 2: Guanosine <=> Guanine. Guanosine + Orthophosphate <=> Guanine + alpha-D-Ribose 1-phosphate (R02147, EC 2.4.2.1). Catalysed by purine-nucleoside phosphorylase: MWH26_03835.
Step 3: Guanine => Xanthine. Guanine + H2O <=> Xanthine + Ammonia (R01676, EC 3.5.4.3). Catalysed by guanine deaminase: MWH26_06315.
Step 4: Xanthine => Urate. Xanthine + NAD+ + H2O <=> Urate + NADH + H+ (R02103, EC 1.17.1.4). Catalysed by xanthine dehydrogenase YagR molybdenum-binding subunit: MWH26_03105, MWH26_05680, MWH26_10180, MWH26_11075; xanthine dehydrogenase YagS FAD-binding subunit: MWH26_05675, MWH26_10185, MWH26_11070; xanthine dehydrogenase small subunit: MWH26_02570; xanthine dehydrogenase large subunit: MWH26_02565; xanthine dehydrogenase YagT iron-sulfur-binding subunit: MWH26_05670, MWH26_10190, MWH26_11065.

## Pyrimidine deoxyribonucleotide biosynthesis, UDP => dTTP (module M00938, partly present)
Step 1: UDP <=> dUDP. Reaction R02018 (MWH26_17290, MWH26_17280), as in step 7 of module M00053.
Step 2: dUDP <=> dUTP. Reaction R02331 (MWH26_01340), as in step 8 of module M00053.
Step 3: dUTP => dUMP. dUTP + H2O <=> dUMP + Diphosphate (R02100, EC 3.6.1.23). Catalysed by dUTP diphosphatase: dut (MWH26_15680).
Step 4: dUMP => dTMP. dUMP + 5,10-Methylenetetrahydrofolate <=> Dihydrofolate + dTMP (R02101, EC 2.1.1.45). Catalysed by thymidylate synthase: MWH26_08860.
Step 5: dTMP => dTDP. Reaction R02094.
Step 6: dTDP <=> dTTP. ATP + dTDP <=> ADP + dTTP (R02093, EC 2.7.4.6). Catalysed by nucleoside-diphosphate kinase: MWH26_01340.

## Adenine ribonucleotide degradation, AMP => Urate (module M00958, partly present)
Step 1: AMP => IMP. Reaction R00181.
Step 2: IMP => Inosine. IMP + H2O <=> Inosine + Orthophosphate (R01126, EC 3.1.3.5). Catalysed by 5'-nucleotidase: MWH26_13270; 5'/3'-nucleotidase: surE.
Step 3: From the substrate of step 1: AMP => Adenosine. AMP + H2O <=> Adenosine + Orthophosphate (R00183, EC 3.1.3.5). Catalysed by 5'-nucleotidase: MWH26_13270; 5'/3'-nucleotidase: surE.
Step 4: Adenosine => Inosine. Reaction R01560.
Step 5: Inosine <=> Hypoxanthine. Inosine + Orthophosphate <=> Hypoxanthine + alpha-D-Ribose 1-phosphate (R01863, EC 2.4.2.1). Catalysed by purine-nucleoside phosphorylase: MWH26_03835.
Step 6: Hypoxanthine => Xanthine. Hypoxanthine + NAD+ + H2O <=> Xanthine + NADH + H+ (R01768, EC 1.17.1.4). Catalysed by xanthine dehydrogenase YagR molybdenum-binding subunit: MWH26_03105, MWH26_05680, MWH26_10180, MWH26_11075; xanthine dehydrogenase YagS FAD-binding subunit: MWH26_05675, MWH26_10185, MWH26_11070; xanthine dehydrogenase small subunit: MWH26_02570; xanthine dehydrogenase large subunit: MWH26_02565; xanthine dehydrogenase YagT iron-sulfur-binding subunit: MWH26_05670, MWH26_10190, MWH26_11065.
Step 7: Xanthine => Urate. Reaction R02103 (MWH26_03105, MWH26_05680, MWH26_10180, MWH26_11075, MWH26_05675, MWH26_10185, MWH26_11070, MWH26_02570, MWH26_02565, MWH26_05670, MWH26_10190, MWH26_11065), as in step 4 of module M00959.

## Further reactions
- AMP => Adenine. AMP + H2O <=> Adenine + D-Ribose 5-phosphate (R00182, EC 3.2.2.4). Catalysed by AMP nucleosidase: MWH26_05720.
- Adenine => Hypoxanthine. Adenine + H2O <=> Hypoxanthine + Ammonia (R01244, EC 3.5.4.2). Catalysed by adenine deaminase: ade (MWH26_01985).
- Hypoxanthine => IMP. IMP + Diphosphate <=> Hypoxanthine + 5-Phospho-alpha-D-ribose 1-diphosphate (R01132, EC 2.4.2.8). Catalysed by hypoxanthine phosphoribosyltransferase: hpt (MWH26_02805).
- dGTP => Deoxyguanosine. dGTP + H2O <=> Deoxyguanosine + Triphosphate (R01856, EC 3.1.5.1). Catalysed by dGTPase: dgt (MWH26_06105).
- dGMP => Deoxyguanosine. dGMP + H2O <=> Deoxyguanosine + Orthophosphate (R01968, EC 3.1.3.5). Catalysed by 5'-nucleotidase: MWH26_13270; 5'/3'-nucleotidase: surE.
- Deoxyguanosine <=> Guanine. Deoxyguanosine + Orthophosphate <=> Guanine + 2-Deoxy-D-ribose 1-phosphate (R01969, EC 2.4.2.1). Catalysed by purine-nucleoside phosphorylase: MWH26_03835.
- Guanine => GMP. GMP + Diphosphate <=> Guanine + 5-Phospho-alpha-D-ribose 1-diphosphate (R01229, EC 2.4.2.8). Catalysed by hypoxanthine phosphoribosyltransferase: hpt.
- dGMP <=> dGDP. ATP + dGMP <=> ADP + dGDP (R02090, EC 2.7.4.8). Catalysed by guanylate kinase: gmk.
- Cytosine => Uracil. Cytosine + H2O <=> Uracil + Ammonia (R00974, EC 3.5.4.1). Catalysed by cytosine/creatinine deaminase: MWH26_09655.
- Uracil => UMP. UMP + Diphosphate <=> Uracil + 5-Phospho-alpha-D-ribose 1-diphosphate (R00966, EC 2.4.2.9). Catalysed by uracil phosphoribosyltransferase: upp (MWH26_00985).
- UMP => Uridine. UMP + H2O <=> Uridine + Orthophosphate (R00963, EC 3.1.3.5). Catalysed by 5'-nucleotidase: MWH26_13270; 5'/3'-nucleotidase: surE.
- Uridine => UMP. ATP + Uridine <=> ADP + UMP (R00964, EC 2.7.1.48). Catalysed by uridine kinase: MWH26_14205.
- Uridine => UMP. GTP + Uridine <=> GDP + UMP (R00968, EC 2.7.1.48). Catalysed by uridine kinase: MWH26_14205.
- Uridine <=> Uracil. Uridine + Orthophosphate <=> Uracil + alpha-D-Ribose 1-phosphate (R01876, EC 2.4.2.3). Catalysed by uridine phosphorylase: MWH26_07345.
- CMP => Cytidine. CMP + H2O <=> Cytidine + Orthophosphate (R00511, EC 3.1.3.5). Catalysed by 5'-nucleotidase: MWH26_13270; 5'/3'-nucleotidase: surE.
- Cytidine => CMP. ATP + Cytidine <=> ADP + CMP (R00513, EC 2.7.1.48). Catalysed by uridine kinase: MWH26_14205.
- CMP <=> CDP. ATP + CMP <=> ADP + CDP (R00512, EC 2.7.4.25). Catalysed by CMP/dCMP kinase: cmk (MWH26_02000).
- Cytidine => CMP. GTP + Cytidine <=> GDP + CMP (R00517, EC 2.7.1.48). Catalysed by uridine kinase: MWH26_14205.
- Cytidine => Uridine. Cytidine + H2O <=> Uridine + Ammonia (R01878, EC 3.5.4.5). Catalysed by cytidine deaminase: MWH26_07255.
- dUMP => Deoxyuridine. dUMP + H2O <=> Deoxyuridine + Orthophosphate (R02102, EC 3.1.3.5). Catalysed by 5'-nucleotidase: MWH26_13270; 5'/3'-nucleotidase: surE.
- Deoxyuridine => dUMP. ATP + Deoxyuridine <=> ADP + dUMP (R02099, EC 2.7.1.21). Catalysed by thymidine kinase: MWH26_01290.
- dCMP => Deoxycytidine. dCMP + H2O <=> Deoxycytidine + Orthophosphate (R01664, EC 3.1.3.5). Catalysed by 5'-nucleotidase: MWH26_13270; 5'/3'-nucleotidase: surE.
- Deoxycytidine => dCMP. ATP + Deoxycytidine <=> ADP + dCMP (R01666, EC 2.7.1.74). Catalysed by deoxyadenosine/deoxycytidine kinase: MWH26_03430.
- dCMP <=> dCDP. ATP + dCMP <=> ADP + dCDP (R01665, EC 2.7.4.25). Catalysed by CMP/dCMP kinase: cmk.
- Deoxycytidine => Deoxyuridine. Deoxycytidine + H2O <=> Deoxyuridine + Ammonia (R02485, EC 3.5.4.5). Catalysed by cytidine deaminase: MWH26_07255.
- dCTP => dUTP. dCTP + H2O <=> dUTP + Ammonia (R02325, EC 3.5.4.13). Catalysed by dCTP deaminase: MWH26_04690, dcd (MWH26_06060).
- dTMP => Thymidine. dTMP + H2O <=> Thymidine + Orthophosphate (R01569, EC 3.1.3.5). Catalysed by 5'-nucleotidase: MWH26_13270; 5'/3'-nucleotidase: surE.
- Thymidine => dTMP. ATP + Thymidine <=> ADP + dTMP (R01567, EC 2.7.1.21). Catalysed by thymidine kinase: MWH26_01290.
- Adenosine <=> Adenine. Adenosine + Orthophosphate <=> Adenine + alpha-D-Ribose 1-phosphate (R01561, EC 2.4.2.1). Catalysed by purine-nucleoside phosphorylase: MWH26_03835.
- Xanthine => Xanthosine 5'-phosphate. Xanthosine 5'-phosphate + Diphosphate <=> Xanthine + 5-Phospho-alpha-D-ribose 1-diphosphate (R02142, EC 2.4.2.8). Catalysed by hypoxanthine phosphoribosyltransferase: hpt.
- Xanthosine 5'-phosphate => Xanthosine. Xanthosine 5'-phosphate + H2O <=> Xanthosine + Orthophosphate (R02719, EC 3.1.3.5). Catalysed by 5'-nucleotidase: MWH26_13270; 5'/3'-nucleotidase: surE.
- Xanthosine <=> Xanthine. Xanthosine + Orthophosphate <=> Xanthine + alpha-D-Ribose 1-phosphate (R02297, EC 2.4.2.1). Catalysed by purine-nucleoside phosphorylase: MWH26_03835.
- dIDP <=> dITP. ATP + dIDP <=> ADP + dITP (R03530, EC 2.7.4.6). Catalysed by nucleoside-diphosphate kinase: MWH26_01340.
- 2'-Deoxyinosine 5'-phosphate => Deoxyinosine. 2'-Deoxyinosine 5'-phosphate + H2O <=> Deoxyinosine + Orthophosphate (R12958, EC 3.1.3.5). Catalysed by 5'-nucleotidase: MWH26_13270; 5'/3'-nucleotidase: surE.
- Deoxyinosine <=> Hypoxanthine. Deoxyinosine + Orthophosphate <=> Hypoxanthine + 2-Deoxy-D-ribose 1-phosphate (R02748, EC 2.4.2.1). Catalysed by purine-nucleoside phosphorylase: MWH26_03835.
- IDP <=> ITP. ATP + IDP <=> ADP + ITP (R00722, EC 2.7.4.6). Catalysed by nucleoside-diphosphate kinase: MWH26_01340.
- dAMP <=> dADP. ATP + dAMP <=> ADP + dADP (R01547, EC 2.7.4.3). Catalysed by adenylate kinase: MWH26_02810.
- dAMP => Deoxyadenosine. dAMP + H2O <=> Deoxyadenosine + Orthophosphate (R02088, EC 3.1.3.5). Catalysed by 5'-nucleotidase: MWH26_13270; 5'/3'-nucleotidase: surE.
- Deoxyadenosine => dAMP. ATP + Deoxyadenosine <=> ADP + dAMP (R02089, EC 2.7.1.76). Catalysed by deoxyadenosine/deoxycytidine kinase: MWH26_03430.
- Deoxyadenosine <=> Adenine. Deoxyadenosine + Orthophosphate <=> Adenine + 2-Deoxy-D-ribose 1-phosphate (R02557, EC 2.4.2.1). Catalysed by purine-nucleoside phosphorylase: MWH26_03835.

## Modules complete in this genome
- Adenine ribonucleotide biosynthesis, IMP => ADP,ATP (M00049)
- Guanine ribonucleotide biosynthesis, IMP => GDP,GTP (M00050)
- Pyrimidine ribonucleotide biosynthesis, UMP => UDP/UTP,CDP/CTP (M00052)
- Deoxyribonucleotide biosynthesis, ADP/GDP/CDP/UDP => dATP/dGTP/dCTP/dUTP (M00053)
- Guanine ribonucleotide degradation, GMP => Urate (M00959)
